Streptomycin biosynthesis in Anaerobutyricum hallii
Subsystem of 39488.0 (lanl/friendlyNets), a genome-scale metabolic model of Anaerobutyricum hallii. It holds 5 reactions and 6 genes.
The model file names no subsystems; reactions are grouped by the subsystem or pathway that their identifiers have in BiGG, VMH, KEGG or MetaCyc, so a group may be only a fragment of its pathway.

1. dTTP:alpha-D-glucose-1-phosphate thymidylyltransferase (rxn01675_c0), EC 2.7.7.24
   Glucose-1-phosphate + TTP → PPi + dTDPglucose  (cytosol)
   Genes: QUF80470.1 or QUF80148.1

2. dTDPglucose 4,6-hydro-lyase (rxn01997_c0), EC 4.2.1.46
   dTDPglucose → H2O + dTDP-4-oxo-6-deoxy-D-glucose  (cytosol)
   Genes: QUF80149.1

3. dTDP-4-dehydro-6-deoxy-D-glucose 3,5-epimerase (rxn02000_c0), EC 5.1.3.13
   dTDP-4-oxo-6-deoxy-D-glucose ⇌ dTDP-4-oxo-L-rhamnose  (cytosol)
   Genes: QUF80151.1

4. dTDP-6-deoxy-L-mannose:NADP+ 4-oxidoreductase (rxn02003_c0), EC 1.1.1.133
   dTDP-rhamnose + NADP ⇌ NADPH + H+ + dTDP-4-oxo-L-rhamnose  (cytosol)
   Genes: QUF80150.1

5. ATP:D-glucose 6-phosphotransferase (rxn00216_c0), EC 2.7.1.1, 2.7.1.2
   ATP + D-Glucose → ADP + H+ + D-glucose-6-phosphate  (cytosol)
   Genes: QUF81692.1

Genes: QUF80151.1, QUF80149.1, QUF80470.1, QUF80148.1, QUF81692.1, QUF80150.1